One subsystem of Model Exported from COBRA Toolbox (ssbio/Treponema_pallidum_Nichols), a genome-scale metabolic model of an organism or community that the file does not name: 7 reactions and 1 gene.
The model file names no subsystems; reactions are grouped by the subsystem or pathway that their identifiers have in BiGG, VMH, KEGG or MetaCyc, so a group may be only a fragment of its pathway.

- ATP [cytosol] + H2O [cytosol] + Cu2+ [cytosol] => H+ [cytosol] + ADP [cytosol] + Phosphate [cytosol] + Cu2+ [extracellular space]. Copper-transporting ATPase (EC 3.6.3.4, 3.6.3.-), encoded by TPANIC_RS05120.
- ATP [cytosol] + H2O [cytosol] + fe3 [extracellular space] => H+ [cytosol] + ADP [cytosol] + Phosphate [cytosol] + fe3 [cytosol]. ATP phosphohydrolase (ferric-ion-transporting) (EC 3.6.3.30), no gene assigned.
- ATP [cytosol] + H2O [cytosol] + Hg2+ [cytosol] => H+ [cytosol] + ADP [cytosol] + Phosphate [cytosol] + Hg2+ [extracellular space]. Mercury (Hg+2) ABC transporter (periplasm), encoded by TPANIC_RS05120.
- fe3 + Enterobactin => Fe-enterochlin in the extracellular space. enterobactin Fe(III) binding (spontaneous), no gene assigned.
- H+ [cytosol] + Ca2+ [extracellular space] => H+ [extracellular space] + Ca2+ [cytosol]. calcium transport in/out via proton antiporter (EC 2.A.19.-.-), no gene assigned.
- H+ [cytosol] + 2 Cl- [extracellular space] => H+ [extracellular space] + 2 Cl- [cytosol]. Chloride/proton antiport, no gene assigned.
- H+ [cytosol] + Co2+ [extracellular space] => H+ [extracellular space] + Co2+ [cytosol]. cobalt (Co+2) transport out via proton antiport (periplasm), no gene assigned.

Subsystem: Inorganic Ion Transport and Metabolism